fatty acid elongation -- saturated in Betaproteobacteria bacterium
Subsystem of Betaproteobacteria_bacterium (AuReMe/HoloInteract), a genome-scale metabolic model of Betaproteobacteria bacterium. It holds 4 reactions and 7 genes.

1. 3-hydroxyacyl-ACP dehydratase FabZ
   a (3R)-3-hydroxyacyl-[acyl-carrier protein] → a trans-2-enoyl-[acyl-carrier protein] + H2O  (cytosol)
   Genes: IPN24_14910

2. 2,3,4-saturated fatty acyl-[acp] dehydrogenase
   NADPH + a trans-2-enoyl-[acyl-carrier protein] + H+ → a 2,3,4-saturated fatty acyl-[acp] + NADP+  (cytosol)
   Genes: IPN24_19870

3. beta-ketoacyl-ACP synthase II
   a 2,3,4-saturated fatty acyl-[acp] + a malonyl-[acp] + H+ → a 3-oxoacyl-[acp] + CO2 + a soluble [acyl-carrier protein]  (cytosol)
   Genes: IPN24_14055

4. 3-oxoacyl-ACP reductase FabG
   a 3-oxoacyl-[acp] + NADPH + H+ → a (3R)-3-hydroxyacyl-[acyl-carrier protein] + NADP+  (cytosol)
   Genes: (IPN24_15815) or (IPN24_14065) or (IPN24_17725) or (IPN24_05075)

Genes: IPN24_14910, IPN24_15815, IPN24_14065, IPN24_17725, IPN24_05075, IPN24_14055, IPN24_19870